Cardiolipin Biosynthesis CL(12:0/i-15:0/i-24:0/a-25:0) (SMP0268540)

Organism: Mus musculus
Category: Metabolite Pathway / Metabolic

Summary:
Cardiolipin (CL) is an important component of the inner mitochondrial membrane where it constitutes about 20% of the total lipid composition. It is essential for the optimal function of numerous enzymes that are involved in mitochondrial energy metabolism (Wikipedia). Cardiolipin biosynthesis occurs mainly in the mitochondria, but there also exists an alternative synthesis route for CDP-diacylglycerol that takes place in the endoplasmic reticulum. This second route may supplement this pathway. All membrane-localized enzymes are coloured dark green in the image. First, dihydroxyacetone phosphate (or glycerone phosphate) from glycolysis is used by the cytosolic enzyme glycerol-3-phosphate dehydrogenase [NAD(+)] to synthesize sn-glycerol 3-phosphate. Second, the mitochondrial outer membrane enzyme glycerol-3-phosphate acyltransferase esterifies an acyl-group to the sn-1 position of sn-glycerol 3-phosphate to form 1-acyl-sn-glycerol 3-phosphate (lysophosphatidic acid or LPA). Third, the enzyme 1-acyl-sn-glycerol-3-phosphate acyltransferase converts LPA into phosphatidic acid (PA or 1,2-diacyl-sn-glycerol 3-phosphate) by esterifying an acyl-group to the sn-2 position of the glycerol backbone. PA is then transferred to the inner mitochondrial membrane to continue cardiolipin synthesis. Fourth, magnesium-dependent phosphatidate cytidylyltransferase catalyzes the conversion of PA into CDP-diacylglycerol. Fifth, CDP-diacylglycerol--glycerol-3-phosphate 3-phosphatidyltransferase synthesizes phosphatidylglycerophosphate (PGP). Sixth, phosphatidylglycerophosphatase and protein-tyrosine phosphatase dephosphorylates PGP to form phosphatidylglycerol (PG). Last, cardiolipin synthase catalyzes the synthesis of cardiolipin by transferring a phosphatidyl group from a second CDP-diacylglycerol to PG. It requires a divalent metal cation cofactor.

References:
PMID 3027100, PMID 3755721, PMID 3015943, PMID 1721057, PMID 16682971, PMID 16141072